1673717.0 (lanl/friendlyNets): genome-scale metabolic model of Anaeromassilibacillus senegalensis
File 1673717.0.xml in the GitHub repository lanl/friendlyNets.

The model has 948 reactions, 927 metabolites and 574 genes. Metabolites by compartment: cytosol 860, extracellular space 67.
The model file names no subsystems; reactions are grouped by the subsystem or pathway that their identifiers have in BiGG, VMH, KEGG or MetaCyc, so a group may be only a fragment of its pathway.

Subsystems (reactions, genes):
- Reactions with no subsystem: 231, 186
- Transport: 77, 67
- Exchange and demand reactions: 70, 0
- Pyrimidine metabolism: 56, 31
- Purine metabolism: 52, 36
- Porphyrin and chlorophyll metabolism: 35, 19
- Fatty acid biosynthesis: 23, 9
- Glycine, serine and threonine metabolism: 18, 22
- Phenylalanine, tyrosine and tryptophan biosynthesis: 18, 15
- Arginine and proline metabolism: 16, 16
- Glycolysis / Gluconeogenesis: 14, 20
- Cysteine and methionine metabolism: 13, 13
- Alanine, aspartate and glutamate metabolism: 13, 20
- Terpenoid backbone biosynthesis: 12, 4
- Pentose phosphate pathway: 12, 10
- Galactose metabolism: 12, 9
- Ubiquinone and other terpenoid-quinone biosynthesis: 12, 4
- Pantothenate and CoA biosynthesis: 11, 7
- Histidine metabolism: 11, 12
- Nicotinate and nicotinamide metabolism: 11, 8
- Lysine biosynthesis: 11, 8
- Amino sugar and nucleotide sugar metabolism: 11, 10
- Folate biosynthesis: 10, 6
- Valine, leucine and isoleucine biosynthesis: 10, 10
- One carbon pool by folate: 9, 7
- biotin biosynthesis I: 9, 3
- Starch and sucrose metabolism: 8, 20
- Pyruvate metabolism: 8, 10
- Peptidoglycan biosynthesis: 7, 6
- Thiamine metabolism: 7, 5
- Vitamin B6 metabolism: 7, 6
- Streptomycin biosynthesis: 6, 7
- Citrate cycle (TCA cycle): 6, 6
- Fatty acid elongation: 6, 1
- Biotin metabolism: 6, 1
- Methane metabolism: 5, 4
- Valine, leucine and isoleucine degradation: 5, 3
- Glycerophospholipid metabolism: 5, 2
- Propanoate metabolism: 5, 7
- Glyoxylate and dicarboxylate metabolism: 4, 6
- Fructose and mannose metabolism: 4, 4
- Sulfur metabolism: 4, 3
- Pentose and glucuronate interconversions: 3, 3
- superpathway of chorismate metabolism: 3, 1
- D-Glutamine and D-glutamate metabolism: 3, 3
- Lipopolysaccharide biosynthesis: 3, 2
- ubiquinol-8 biosynthesis (eukaryotic): 3, 0
- glycine biosynthesis II: 3, 0
- mevalonate pathway III (archaea): 3, 0
- Benzoate degradation: 2, 3
- Lysine degradation: 2, 1
- Phenylalanine metabolism: 2, 6
- Riboflavin metabolism: 2, 1
- Carbon fixation in photosynthetic organisms: 2, 3
- Lipoic acid metabolism: 2, 1
- Nitrogen metabolism: 2, 1
- Glutathione metabolism: 2, 2
- D-Alanine metabolism: 2, 3
- Glycerolipid metabolism: 2, 3
- dissimilatory sulfate reduction II (to thiosulfate): 2, 0
- L-methionine biosynthesis I: 2, 0
- sulfide oxidation III (persulfide dioxygenase): 2, 0
- Biosynthesis of siderophore group nonribosomal peptides: 1, 2
- S-adenosyl-L-methionine cycle I: 1, 1
- (aminomethyl)phosphonate degradation: 1, 1
- Taurine and hypotaurine metabolism: 1, 1
- Fatty Acid Degradation: 1, 1
- L-lysine biosynthesis I: 1, 1
- superoxide radicals degradation: 1, 2
- rubber biosynthesis: 1, 1
- Butanoate metabolism: 1, 1
- glycerol degradation V: 1, 1
- phenylmercury acetate degradation: 1, 1
- beta-Alanine metabolism: 1, 1
- 9-decynoate biosynthesis: 1, 1
- sedoheptulose bisphosphate bypass: 1, 2
- thiamine diphosphate biosynthesis I (E. coli): 1, 1
- thiazole biosynthesis I (facultative anaerobic bacteria): 1, 1
- thiazole biosynthesis II (aerobic bacteria): 1, 1
- pyruvate fermentation to acetate and lactate I: 1, 1
- methylerythritol phosphate pathway I: 1, 1
- superpathway of fucose and rhamnose degradation: 1, 1
- glycogen degradation I: 1, 2
- Tryptophan metabolism: 1, 0
- L-lysine degradation VII: 1, 0
- poly(ribitol phosphate) wall teichoic acid biosynthesis I (B. subtilis): 1, 0
- Synthesis and degradation of ketone bodies: 1, 0
- enterobacterial common antigen biosynthesis: 1, 0
- trehalose biosynthesis I: 1, 0
- mixed acid fermentation: 1, 0
- L-cysteine degradation II: 1, 0
- sulfur oxidation II (Fe+3-dependent): 1, 0
- ATP biosynthesis: 1, 0

Biomass reaction biomass: 0.00719528 Siroheme + 0.00719528 Mn2+ + 0.00309563 glycerol teichoic acid (n=45), linked, unsubstituted + 0.0251172 Phosphatidylglycerol dioctadecanoyl + 0.00309563 Stearoyllipoteichoic acid (n=24), linked, unsubstituted + 0.00719528 Sulfate + 0.00309563 Stearoyllipoteichoic acid (n=24), linked, glucose substituted + 0.0251172 phosphatidylethanolamine dioctadecanoyl + 0.00719528 Heme + 0.0251172 Stearoylcardiolipin (B. subtilis) + 0.00309563 Stearoyllipoteichoic acid (n=24), linked, N-acetyl-D-glucosamine + 0.00309563 glycerol teichoic acid (n=45), linked, D-ala substituted + 0.00309563 tcam + 0.00719528 Ca2+ + 0.00309563 Stearoyllipoteichoic acid (n=24), linked, D-alanine substituted + 0.00719528 Cl- + 0.00309563 glycerol teichoic acid (n=45), linked, glucose substituted + 0.00719528 2-Demethylmenaquinone 8 + 0.0116907 dGTP + 0.00719528 S-Adenosyl-L-methionine + 0.409331 Glycine + 0.176189 L-Phenylalanine + RNA transcription + Protein biosynthesis + 0.161028 L-Proline + 0.00719528 Calomide + 0.00719528 Tetrahydrofolate + 0.00719528 FAD + 0.0544956 L-Tryptophan + 0.0151845 TTP + 0.0424026 GTP + 0.11104 L-Tyrosine + 0.186842 L-Threonine + 0.267561 L-Alanine + 0.0261242 CTP + 0.261005 L-Glutamine + 41.2914 ATP + 0.00719528 NADP + 0.056954 L-Cysteine + 0.00719528 Fe2+ + 0.00719528 BIOT + 0.193398 L-Arginine + 0.00719528 Putrescine + 0.34746 L-Leucine + 0.00719528 UDP-N-acetylglucosamine + 0.00719528 CoA + 0.00719528 ACP + 0.00719528 Spermidine + 0.148326 L-Aspartate + 0.00719528 TPP + 0.00719528 Mg + 0.00309563 Bactoprenyl diphosphate + 0.00719528 NAD + DNA replication + 0.261005 L-Glutamate + 0.00309563 Peptidoglycan polymer (n subunits) + 0.0151845 dATP + 0.00719528 FMN + 0.00719528 K+ + 0.216753 L-Serine + 0.00719528 GSH + 0.00719528 Zn2+ + 0.00719528 Menaquinone 8 + 0.307716 L-Valine + 0.148326 L-Asparagine + 41.257 H+ + 0.0819482 L-Histidine + 0.113498 L-Methionine + 0.0116907 dCTP + 0.00719528 Riboflavin + 0.270429 L-Isoleucine + 0.0282247 UTP + 0.00719528 5-Methyltetrahydrofolate + 0.00719528 fe3 + 0.323695 L-Lysine + 0.00719528 10-Formyltetrahydrofolate + 0.00719528 Ubiquinone-8 + 0.00719528 Co2+ + 0.00719528 Cu2+ + 0.00719528 Pyridoxal phosphate => Biomass + 0.00719528 Cobinamide + 41.2498 Phosphate + 0.00719528 apo-ACP + 0.00719528 Dimethylbenzimidazole + 41.257 ADP + 0.0123825 Peptidoglycan polymer (n-1 subunits) + 45.354 H2O + 0.184897 PPi